Path2Models BMID000000140215: Lysine degradation
Organism: Streptococcus equi subsp. equi (strain 4047)
1 reaction and 2 genes.
The model assigns no subsystems; reactions are grouped by the KEGG pathway of their KEGG reaction, so a group may be only a fragment of its pathway. Arrows are two-way because the pipeline did not curate directions.

- CoA + acetoacetyl-CoA(4-) <-> 2 acetyl-CoA(4-) in the intracellular. Acetyl-CoA:acetyl-CoA C-acetyltransferase (EC 2.3.1.16, 2.3.1.9), encoded by SEQ_1580 or SEQ_1627.